Lysine biosynthesis in Senegalimassilia anaerobia (metagenomic species pangenome msp_1009)
Subsystem of Gut microbiome atlas model msp_1009, a genome-scale metabolic model of Senegalimassilia anaerobia (metagenomic species pangenome msp_1009). It holds 15 reactions.
The model file names no subsystems; reactions are grouped by the subsystem or pathway that their identifiers have in BiGG, VMH, KEGG or MetaCyc, so a group may be only a fragment of its pathway.

- 2-Oxoglutarate + L-2-Aminoadipate <-> L-Glutamate + 2-Oxoadipate in the cytosol. L-2-Aminoadipate:2-oxoglutarate aminotransferase (EC 2.6.1.39), no gene assigned.
- 2-Oxoglutarate + N-acetyl-LL-2,6-diaminopimelate <-> L-Glutamate + L-2-Acetamido-6-oxopimelate in the cytosol. Acetyl-L,L-diaminopimelate aminotransferase (EC 2.6.1.-), no gene assigned.
- 2-Oxoglutarate + N-Succinyl-L-2,6-diaminopimelate <-> L-Glutamate + N-Succinyl-L-2-amino-6-oxopimelate in the cytosol. N-Succinyl-L-2,6-diaminoheptanedioate:2-ocoglytarate (EC 2.6.1.17), no gene assigned.
- CoA + N-Succinyl-L-2-amino-6-oxopimelate -> H2O + Succinyl-CoA + tetrahydrodipicolinate in the cytosol. Succinyl-CoA:2,3,4,5-tetrahydropyridine-2,6-dicarboxylate (EC 2.3.1.117), no gene assigned.
- NAD + tetrahydrodipicolinate <-> NADH + H+ + Dihydrodipicolinate in the cytosol. 2,3,4,5-Tetrahydrodipicolinate:NAD+ oxidoreductase (EC 1.3.1.26), no gene assigned.
- NADP + tetrahydrodipicolinate <-> NADPH + H+ + Dihydrodipicolinate in the cytosol. 2,3,4,5-Tetrahydrodipicolinate:NADP+ oxidoreductase (EC 1.3.1.26), no gene assigned.
- H2O + Acetyl-CoA + tetrahydrodipicolinate <-> CoA + L-2-Acetamido-6-oxopimelate in the cytosol. Acetyl-CoA:L-2,3,4,5-tetrahydrodipicolinate N2-acetyltransferase (EC 2.3.1.89), no gene assigned.
- H2O + N-acetyl-LL-2,6-diaminopimelate -> Acetate + LL-2,6-Diaminopimelate in the cytosol. N6-Acetyl-LL-2,6-diaminoheptanedioate amidohydrolase (EC 3.5.1.47), no gene assigned.
- H2O + N-Succinyl-L-2,6-diaminopimelate <-> Succinate + LL-2,6-Diaminopimelate in the cytosol. N-Succinyl-LL-2,6-diaminoheptanedioate amidohydrolase (EC 3.5.1.18), no gene assigned.
- LL-2,6-Diaminopimelate <-> meso-2,6-Diaminopimelate in the cytosol. LL-2,6-Diaminoheptanedioate 2-epimerase (EC 5.1.1.7), no gene assigned.
- H+ + meso-2,6-Diaminopimelate -> CO2 + L-Lysine in the cytosol. meso-2,6-Diaminoheptanedioate carboxy-lyase (EC 4.1.1.20), no gene assigned.
- H2O + NADP + meso-2,6-Diaminopimelate <-> NADPH + NH3 + H+ + L-2-Amino-6-oxopimelate in the cytosol. meso-2,6-diaminoheptanedioate:NADP+ oxidoreductase (deaminating) (EC 1.4.1.16), no gene assigned.
- ATP + meso-2,6-Diaminopimelate + UDP-N-acetylmuramoyl-L-alanyl-D-glutamate -> ADP + Phosphate + H+ + UDP-N-acetylmuramoyl-L-alanyl-D-gamma-glutamyl-meso-2-6-diaminopimelate in the cytosol. UDP-N-acetylmuramoyl-L-alanyl-D-glutamate:meso-2,6- (EC 6.3.2.13), no gene assigned.
- ATP + Ala-Ala + UDP-N-acetylmuramoyl-L-alanyl-D-gamma-glutamyl-meso-2-6-diaminopimelate -> ADP + Phosphate + H+ + UDP-N-acetylmuramoyl-L-alanyl-D-glutamyl-6-carboxy-L-lysyl-D-alanyl- D-alanine in the cytosol. UDP-N-acetylmuramoyl-L-alanyl-D-glutamyl-meso-2,6- (EC 6.3.2.10, 6.3.2.15), no gene assigned.
- 2-Oxoglutarate + LL-2,6-Diaminopimelate -> H2O + L-Glutamate + H+ + tetrahydrodipicolinate in the cytosol. LL-2,6-diaminoheptanedioate:2-oxoglutarate aminotransferase (EC 2.6.1.83), no gene assigned.